Alanine and aspartate metabolism in Streptococcus mitis bv 2 str F0392
Subsystem of AGORA2 Streptococcus mitis bv 2 str F0392, a genome-scale metabolic model of Streptococcus mitis bv 2 str F0392, version 2.01. It holds 9 reactions and 10 genes.

1. L-alanine dehydrogenase (ALAD_L), EC 1.4.1.1
   L-alanine + Water + Nicotinamide adenine dinucleotide => proton + Nicotinamide adenine dinucleotide - reduced + Ammonium + Pyruvate  (cytosol)
   Genes: 768726.4.9.peg

2. Alanine Racemase (ALAR), EC 5.1.1.1
   L-alanine <=> D-alanine  (cytosol)
   Genes: 768726.4.643.peg

3. D-alanine--D-alanine ligase (EC 6.3.2.4) (ALAALA)
   2 D-alanine + ATP => ADP + D-Alanyl-D-alanine + proton + hydrogenphosphate  (cytosol)

4. N-Acetyl-L-Aspartate Amidohydrolase (NACASPAH), EC 3.5.1.15
   N-acetyl-L-aspartate(2-) + Water => Acetate + L-aspartate  (cytosol)
   Genes: HMPREF9178_RS06015

5. Argininosuccinate Synthase (ARGSS), EC 6.3.4.5
   L-aspartate + ATP + L-citrulline => AMP + N(omega)-(L-Arginino)succinate + proton + Diphosphate  (cytosol)
   Genes: 768726.4.1299_23.peg

6. Argininosuccinate Lyase (ARGSL), EC 4.3.2.1
   N(omega)-(L-Arginino)succinate <=> L-arginine + Fumarate  (cytosol)
   Genes: 768726.4.1146_25.peg or 768726.4.1300_26.peg

7. asparagine synthetase (ASNS2), EC 6.3.1.1
   L-aspartate + ATP + Ammonium => AMP + L-asparagine + proton + Diphosphate  (cytosol)
   Genes: 768726.4.1462.peg

8. L-Asparagine Amidohydrolase / Cyanoamino Acid Metabolism / Nitrogen Metabolism Ec:3.5.1.1 Ec:3.5.1.38 (r0127)
   L-asparagine + Water => L-aspartate + Ammonium  (cytosol)
   Genes: 768726.4.1437_15.peg

9. Aspartate Transaminase (ASPTA), EC 2.6.1.1
   2-Oxoglutarate + L-aspartate <=> L-glutamate + Oxaloacetate  (cytosol)
   Genes: 768726.4.1676.peg or 768726.4.570.peg

Genes: 768726.4.9.peg, 768726.4.643.peg, 768726.4.1146_25.peg, 768726.4.1300_26.peg, 768726.4.1299_23.peg, 768726.4.1462.peg, 768726.4.1676.peg, 768726.4.570.peg, HMPREF9178_RS06015, 768726.4.1437_15.peg